Phosphatidylethanolamine Biosynthesis PE(20:3(5Z,8Z,11Z)/22:6(4Z,7Z,10Z,13Z,16Z,19Z)) (SMP0082580, PW083598)

Organism: Bos taurus
Category: Metabolic
Propagated by homology from PW016388

Description
Phosphatidylethanolamines (PE) are a class of phospholipids that incorporate a phosphoric acid headgroup into a diacylglycerol backbone. They are the second most abundant phospholipid in eukaryotic cell membranes, and contrary to phosphatidylcholine, it is concentrated with phosphatidylserine in the cell membrane's inner leaflet. In the visualization, all enzymes that are dark green in colour are membrane-localized. The first pathway synthesizes phosphatidylethanolamine from ethanolamine via the Kennedy pathway. First, the cytosol-localized enzyme choline/ethanolamine kinase catalyzes the conversion of choline into phosphocholine. Second, choline-phosphate cytidylyltransferase, localized to the endoplasmic reticulum membrane, catalyzes the conversion of phosphocholine to CDP-choline. Last, choline/ethanolaminephosphotransferase catalyzes phosphatidylcholine biosynthesis from CDP-choline. It requires either magnesium or manganese ions as cofactors. Phosphatidylethanolamine is also synthesized from phosphatidylserine at the mitochondrial inner membrane by phosphatidylserine decarboxylase. Phosphatidylserine, itself, is synthesized using a base-exchange reaction with phosphatidylcholine. This reaction is catalyzed by phosphatidylserine synthase which is located in the endoplasmic reticulum membrane.

Proteins
Phosphatidylserine decarboxylase proenzyme, mitochondrial (PISD, Q58DH2); Ethanolamine-phosphate cytidylyltransferase (PCYT2, Q5EA75); Choline kinase alpha (CHKA, F1MI39); Phosphatidylserine synthase 1 (PTDSS1, Q2KHY9); Ethanolaminephosphotransferase 1 (SELENOI, Q17QM4)

Metabolites
Adenosine diphosphate; Adenosine triphosphate; CDP-Ethanolamine; Carbon dioxide; Choline; Cytidine monophosphate; Cytidine triphosphate; DG(20:3(5Z,8Z,11Z)/22:6(4Z,7Z,10Z,13Z,16Z,19Z)/0:0); Ethanolamine; Hydrogen Ion; L-Serine; O-Phosphoethanolamine; PC(20:3(5Z,8Z,11Z)/22:6(4Z,7Z,10Z,13Z,16Z,19Z)); PE(20:3(5Z,8Z,11Z)/22:6(4Z,7Z,10Z,13Z,16Z,19Z)); PS(20:3(5Z,8Z,11Z)/22:6(4Z,7Z,10Z,13Z,16Z,19Z)); Pyrophosphate

Steps
1. PC(20:3(5Z,8Z,11Z)/22:6(4Z,7Z,10Z,13Z,16Z,19Z)) + L-Serine => PS(20:3(5Z,8Z,11Z)/22:6(4Z,7Z,10Z,13Z,16Z,19Z)) + Choline; catalysed by Phosphatidylserine synthase 1 (PTDSS1); EC 2.7.8.-
2. Transport: PS(20:3(5Z,8Z,11Z)/22:6(4Z,7Z,10Z,13Z,16Z,19Z)) [Endoplasmic Reticulum Membrane] => PS(20:3(5Z,8Z,11Z)/22:6(4Z,7Z,10Z,13Z,16Z,19Z)) [Mitochondrial Inner Membrane]
3. PS(20:3(5Z,8Z,11Z)/22:6(4Z,7Z,10Z,13Z,16Z,19Z)) => Carbon dioxide + PE(20:3(5Z,8Z,11Z)/22:6(4Z,7Z,10Z,13Z,16Z,19Z)); catalysed by Phosphatidylserine decarboxylase proenzyme, mitochondrial (PISD)
4. Transport: PE(20:3(5Z,8Z,11Z)/22:6(4Z,7Z,10Z,13Z,16Z,19Z)) [Endoplasmic Reticulum Membrane] => PE(20:3(5Z,8Z,11Z)/22:6(4Z,7Z,10Z,13Z,16Z,19Z)) [Mitochondrial Inner Membrane]
5. Ethanolamine + Adenosine triphosphate => Adenosine diphosphate + Hydrogen Ion + O-Phosphoethanolamine; catalysed by Choline kinase alpha (CHKA); EC 2.7.1.82
6. Cytidine triphosphate + O-Phosphoethanolamine => CDP-Ethanolamine + Pyrophosphate; catalysed by Ethanolamine-phosphate cytidylyltransferase (PCYT2); EC 2.7.7.14
7. DG(20:3(5Z,8Z,11Z)/22:6(4Z,7Z,10Z,13Z,16Z,19Z)/0:0) + CDP-Ethanolamine => Cytidine monophosphate + PE(20:3(5Z,8Z,11Z)/22:6(4Z,7Z,10Z,13Z,16Z,19Z)); catalysed by Ethanolaminephosphotransferase 1 (SELENOI)

Linked pathways
Phosphatidylcholine Biosynthesis via PC(20:3(5Z,8Z,11Z)/22:6(4Z,7Z,10Z,13Z,16Z,19Z))